AGORA2 Staphylococcus aureus subsp aureus 112808A: Cell wall biosynthesis
Organism: Staphylococcus aureus subsp aureus 112808A
74 reactions and 33 genes.

1. CDP-glycerol polyglycerophosphate glycerophosphotransferase (CDPGLYCGPT)
   N-Acetyl-beta-D-mannosaminyl-1,4-N-acetyl-D- glucosaminyldiphosphoundecaprenol + 45 CDPglycerol <-> 45 CMP + 45 H+ + Prenol-45n teichoic acid  (cytosol)
   Genes: unknown gene and M140OLGA_RS05725

2. D-alanine-polyphosphoribitol ligase (ALAPGPL)
   45 D-alanine + 45 ATP + Prenol-45n teichoic acid -> 45 AMP + 45 H2O + 45 Diphosphate + Prenol-45n teichoic acid-alanine substituted  (cytosol)
   Genes: M140OLGA_RS14515 and M140OLGA_RS14510 and M140OLGA_RS14505 and M140OLGA_RS14500

3. Teichoic acid D-alanine substituted export (TECAAE)
   Peptidoglycan polymer (n-1 subunits) + Prenol-45n teichoic acid-alanine substituted <-> glycerol teichoic acid (n=45), linked, D-ala substituted + Undecaprenyl phosphate  (cytosol)
   Genes: (M140OLGA_RS16080 or M140OLGA_RS05720) and (M140OLGA_RS05715 or M140OLGA_RS16075)

4. UDP-N-acetylglucosamine:undecaprenylphosphate N-acetylglucosamine -1-phosphate transferase (ACGAMT), EC 2.7.8.33
   UDP-N-acetyl-alpha-D-glucosamine(2-) + Undecaprenyl phosphate -> UMP + Undecaprenyl diphospho N-acetyl-glucosamine  (cytosol)
   Genes: M140OLGA_RS06255

5. Minor teichoic acid synthesis (n=30) (TECA4S)
   H2O + 30 UDP-N-acetyl-D-galactosamine(2-) + 30 UDPglucose <-> minor teichoic acid (acetylgalactosamine glucose phosphate, n=30) + 30 UDP + 30 UMP  (cytosol)

6. teichuronic acid n=45 unlinked GalNAc-GlcA repeated (TEICH45)
   45 UDP-N-acetyl-D-galactosamine(2-) + 45 UDP-D-glucuronate <-> 45 H+ + teichuronic acid (GlcA + GalNac, 45 repeating unit) + 45 UDP + 45 UMP  (cytosol)
   Genes: unknown genes and M140OLGA_RS08740

7. phospho-N-acetylmuramoyl-pentapeptide-transferase (gamma-glutamate) (PAPPT2), EC 2.7.8.13
   UDP-N-acetylmuramoyl-L-alanyl-gamma-D-glutamyl-L-lysyl-D-alanyl-D-alanine + Undecaprenyl phosphate -> Undecaprenyl-diphospho-N-acetylmuramoyl-L-alanyl-gamma-D-glutamyl-L-lysyl-D-alanyl-D-alanine + UMP  (cytosol)
   Genes: M140OLGA_RS04985

8. UDP-N-acetylglucosamine-N-acetylmuramyl-(pentapeptide)pyrophosphoryl-undecaprenol N-acetylglucosamine transferase (UAGPT2), EC 2.4.1.227
   Undecaprenyl-diphospho-N-acetylmuramoyl-L-alanyl-gamma-D-glutamyl-L-lysyl-D-alanyl-D-alanine + UDP-N-acetyl-alpha-D-glucosamine(2-) -> H+ + Undecaprenyl-diphospho-N-acetylmuramoyl-(N-acetylglucosamine)-L-alanyl-gamma-D-glutamyl-L-lysyl-D-alanyl-D-alanine + UDP  (cytosol)
   Genes: M140OLGA_RS12605

9. glutamine synthetase (uaaGgla) (GLNSP2), EC 6.3.1.2
   ATP + Ammonium + Undecaprenyl-diphospho-N-acetylmuramoyl-(N-acetylglucosamine)-L-alanyl-gamma-D-glutamyl-L-lysyl-D-alanyl-D-alanine -> ADP + H+ + phosphate + Undecaprenyl-diphospho-N-acetylmuramoyl-(N-acetylglucosamine)-L-alanyl-D-isoglutaminyl-L-lysyl-D-alanyl-D-alanine  (cytosol)
   Genes: M140OLGA_RS11595

10. phospho-N-acetylmuramoyl-pentapeptide-transferase (meso-2,6-diaminopimelate) (PAPPT3), EC 2.7.8.13
   Undecaprenyl phosphate + UDP-N-acetylmuramoyl-L-alanyl-D-glutamyl-meso-2,6-diaminopimeloyl-D-alanyl-D-alanine -> Undecaprenyl-diphospho-N-acetylmuramoyl-L-alanyl-D-glutamyl-meso-2,6-diaminopimeloyl-D-alanyl-D-alanine + UMP  (cytosol)
   Genes: M140OLGA_RS04985

11. UDP-N-acetylglucosamine-N-acetylmuramyl-(pentapeptide)pyrophosphoryl-undecaprenol N-acetylglucosamine transferase (UAGPT3), EC 2.4.1.227
   UDP-N-acetyl-alpha-D-glucosamine(2-) + Undecaprenyl-diphospho-N-acetylmuramoyl-L-alanyl-D-glutamyl-meso-2,6-diaminopimeloyl-D-alanyl-D-alanine -> H+ + Undecaprenyl-diphospho-N-acetylmuramoyl-(N-acetylglucosamine)-L-ala-D-glu-meso-2,6-diaminopimeloyl-D-ala-D-ala + UDP  (cytosol)
   Genes: M140OLGA_RS12605

12. glutamine synthetase (uaagmda) (GLNSP3), EC 6.3.1.2
   ATP + Ammonium + Undecaprenyl-diphospho-N-acetylmuramoyl-(N-acetylglucosamine)-L-ala-D-glu-meso-2,6-diaminopimeloyl-D-ala-D-ala -> ADP + H+ + phosphate + Undecaprenyl-diphospho-N-acetylmuramoyl-(N-acetylglucosamine)-L-alanyl-D-glutaminyl-meso-2,6-diaminopimeloyl-D-alanyl-D-alanine  (cytosol)
   Genes: M140OLGA_RS11595

13. Peptidoglycan subunit synthesis (PEPGLY)
   Peptidoglycan polymer (n-1 subunits) + H+ + Undecaprenyl-diphospho-N-acetylmuramoyl-(N-acetylglucosamine)-L-ala-D-glu-meso-2,6-diaminopimeloyl-D-ala-D-ala -> Peptidoglycan polymer (n subunits) + CO2 + Undecaprenyl diphosphate  (cytosol)
   Genes: M140OLGA_RS13395 or M140OLGA_RS09200

14. undecaprenyl-diphosphatase (UDCPDP), EC 3.6.1.27
   H2O + Undecaprenyl diphosphate -> H+ + phosphate + Undecaprenyl phosphate  (cytosol)
   Genes: M140OLGA_RS05940

15. Teichoic acid glucose substituted export (TECAGE)
   Peptidoglycan polymer (n-1 subunits) + Prenol-45n teichoic acid-glucose substituted <-> glycerol teichoic acid (n=45), linked, glucose substituted + Undecaprenyl phosphate  (cytosol)
   Genes: (M140OLGA_RS05720 or M140OLGA_RS16080) and (M140OLGA_RS05715 or M140OLGA_RS16075)

16. Teichoic acid unsubstituted export (TECAUE)
   Peptidoglycan polymer (n-1 subunits) + Prenol-45n teichoic acid <-> glycerol teichoic acid (n=45), linked, unsubstituted + Undecaprenyl phosphate  (cytosol)
   Genes: (M140OLGA_RS05720 or M140OLGA_RS16080) and (M140OLGA_RS05715 or M140OLGA_RS16075)

17. Polyglycerol-phosphate alpha-glucosyltransferase (PGPGT)
   Prenol-45n teichoic acid + 45 UDPglucose <-> 45 H+ + Prenol-45n teichoic acid-glucose substituted + 45 UDP  (cytosol)
   Genes: M140OLGA_RS12450 or M140OLGA_RS13775 or M140OLGA_RS15275 or M140OLGA_RS13090

18. glucosamine-1-phosphate N-acetyltransferase (G1PACT), EC 2.3.1.157
   Acetyl-CoA + D-Glucosamine 1-phosphate -> N-Acetyl-D-glucosamine 1-phosphate + CoA + H+  (cytosol)
   Genes: 1137132.3.2436_5_4.peg

19. glutamine synthetase (uaaAgld) (GLNSP1), EC 6.3.1.2
   ATP + Ammonium + Undecaprenyl-diphospho-N-acetylmuramoyl-(N-acetylglucosamine)-L-alanyl-D-glutamyl-L-lysyl-D-alanyl-D-alanine -> ADP + H+ + phosphate + Undecaprenyl-diphospho-N-acetylmuramoyl-(N-acetylglucosamine)-L-alanyl-D-glutaminyl-L-lysyl-D-alanyl-D-alanine  (cytosol)
   Genes: M140OLGA_RS11595

20. Hexadecanoyl(palmitoyl)-glycerol-3-phosphate O-acyltransferase (HDG3PACT)
   Glycerol 3-phosphate + fa6coa,Iso-C16:0 CoA Isohexadecanoyl-CoA <-> 1-hexadecanoyl-sn-glycerol 3-phosphate + CoA  (cytosol)
   Genes: M140OLGA_RS13130 and M140OLGA_RS04755

21. isoheptadecanoyl-UDP-glucosyltransferase (monoglucosyl) (IHDUDPMG)
   1,2-Diisoheptadecanoyl-sn-glycerol + UDPglucose <-> H+ + Monoglucosyl-1,2 diisoheptadecanoylglycerol + UDP  (cytosol)
   Genes: M140OLGA_RS16575

22. isoheptadecanoyl-UDP-glucosyltransferase (diglucosyl) (IHDUDPG)
   Monoglucosyl-1,2 diisoheptadecanoylglycerol + UDPglucose <-> Diglucosyl-1,2 diisoheptadecanoylglycerol + H+ + UDP  (cytosol)
   Genes: M140OLGA_RS16575

23. isoheptadecanoyl-lipoteichoic acid synthesis (n=24), linked, unsubstituted (TECA1SI17), EC 2.7.8.12
   24 CDPglycerol + Diglucosyl-1,2 diisoheptadecanoylglycerol <-> 24 CMP + 24 H+ + Isoheptadecanoyllipoteichoic acid (n=24), linked, unsubstituted  (cytosol)

24. Isoheptadecanoyl-lipoteichoic acid synthesis n=24 linked glucose substituted (TECA2SI17)
   Isoheptadecanoyllipoteichoic acid (n=24), linked, unsubstituted + 24 UDPglucose <-> 24 H+ + Isoheptadecanoyllipoteichoic acid (n=24), linked, glucose substituted + 24 UDP  (cytosol)
   Genes: M140OLGA_RS13090 or M140OLGA_RS15275 or M140OLGA_RS13775 or M140OLGA_RS12450

25. Isoheptadecanoyl-lipoteichoic acid synthesis n=24 unlinked D-alanine substituted (TECA3SI17)
   24 D-alanine + 24 ATP + Isoheptadecanoyllipoteichoic acid (n=24), linked, unsubstituted -> 24 AMP + 24 H2O + Isoheptadecanoyllipoteichoic acid (n=24), linked, D-alanine substituted + 24 Diphosphate  (cytosol)
   Genes: M140OLGA_RS14515

26. isoheptadecanoyl-lipoteichoic acid synthesis (n=24), linked, N-acetylglucosamine substituted (TECA5SI17), EC 2.7.8.-
   Isoheptadecanoyllipoteichoic acid (n=24), linked, unsubstituted + 24 UDP-N-acetyl-alpha-D-glucosamine(2-) <-> 24 H+ + Isoheptadecanoyllipoteichoic acid (n=24), linked, N-acetyl-D-glucosamine + 24 UDP  (cytosol)
   Genes: M140OLGA_RS06255

27. isopentadecanoyl-UDP-glucosyltransferase (monoglucosyl) (IPDUDPMG)
   1,2-Diisopentadecanoyl-sn-glycerol + UDPglucose <-> H+ + Monoglucosyl-1,2 diisopentadecanoylglycerol + UDP  (cytosol)
   Genes: M140OLGA_RS16575

28. isopentadecanoyl-UDP-glucosyltransferase (diglucosyl) (IPDUDPG)
   Monoglucosyl-1,2 diisopentadecanoylglycerol + UDPglucose <-> Diglucosyl-1,2 diisopentadecanoylglycerol + H+ + UDP  (cytosol)
   Genes: M140OLGA_RS16575

29. isotetradecanoyl-UDP-glucosyltransferase (monoglucosyl) (ITDUDPMG)
   1,2-Diisotetradecanoyl-sn-glycerol + UDPglucose <-> H+ + Monoglucosyl-1,2 diisotetradecanoylglycerol + UDP  (cytosol)
   Genes: M140OLGA_RS16575

30. isotetradecanoyl-UDP-glucosyltransferase (diglucosyl) (ITDUDPG)
   Monoglucosyl-1,2 diisotetradecanoylglycerol + UDPglucose <-> Diglucosyl-1,2 diisotetradecanoylglycerol + H+ + UDP  (cytosol)
   Genes: M140OLGA_RS16575

31. isohexadecanoyl-UDP-glucosyltransferase (monoglucosyl) (IXDUDPMG)
   1,2-Diisohexadecanoyl-sn-glycerol + UDPglucose <-> H+ + Monoglucosyl-1,2 diisohexadecanoylglycerol + UDP  (cytosol)
   Genes: M140OLGA_RS16575

32. isohexadecanoyl-UDP-glucosyltransferase (diglucosyl) (IXDUDPG)
   Monoglucosyl-1,2 diisohexadecanoylglycerol + UDPglucose <-> Diglucosyl-1,2 diisohexadecanoylglycerol + H+ + UDP  (cytosol)
   Genes: M140OLGA_RS16575

33. Myristoyl-UDP-glucosyltransferase monoglucosyl (MUDPMGT)
   1,2-Diacyl-sn-glycerol (ditetradecanoyl, n-C14:0) + UDPglucose <-> H+ + Monoglucosyl-1,2 dimyristoylglycerol + UDP  (cytosol)
   Genes: M140OLGA_RS16575

34. Myristoyl-UDP-glucosyltransferase diglucosyl (MUDPDGT)
   Monoglucosyl-1,2 dimyristoylglycerol + UDPglucose <-> Diglucosyl-1,2 dimyristoylglycerol + H+ + UDP  (cytosol)
   Genes: M140OLGA_RS16575

35. phosphoglucosamine mutase (PGAMT), EC 5.4.2.10
   D-Glucosamine 1-phosphate <-> D-Glucosamine 6-phosphate  (cytosol)
   Genes: 1137132.3.1356_3.peg or 1137132.3.2414_3.peg

36. Palmitoyl-UDP-glucosyltransferase monoglucosyl (PUDPMGT)
   1,2-Diacyl-sn-glycerol (dihexadecanoyl, n-C16:0) + UDPglucose <-> H+ + Monoglucosyl-1,2 dipalmitoylglycerol + UDP  (cytosol)
   Genes: M140OLGA_RS16575

37. Palmitoyl-UDP-glucosyltransferase diglucosyl (PUDPDGT)
   Monoglucosyl-1,2 dipalmitoylglycerol + UDPglucose <-> Diglucosyl-1,2 dipalmitoylglycerol + H+ + UDP  (cytosol)
   Genes: M140OLGA_RS16575

38. Stearoyl-glycerol-3-phosphate O-acyltransferase (SGAT)
   Glycerol 3-phosphate + Stearoyl-CoA (n-C18:0CoA) -> 1-octadecanoyl-sn-glycerol 3-phosphate + CoA  (cytosol)
   Genes: M140OLGA_RS04755 and M140OLGA_RS13130

39. Stearoyl-UDP-glucosyltransferase monoglucosyl (SUDPMGT)
   1,2-Diacyl-sn-glycerol (dioctadecanoyl, n-C18:0) + UDPglucose -> H+ + Monoglucosyl-1,2 distearoylglycerol + UDP  (cytosol)
   Genes: M140OLGA_RS16575

40. Stearoyl-UDP-glucosyltransferase diglucosyl (SUDPDGT)
   Monoglucosyl-1,2 distearoylglycerol + UDPglucose -> Diglucosyl-1,2 distearoylglycerol + H+ + UDP  (cytosol)
   Genes: M140OLGA_RS16575

41. stearoyl-lipoteichoic acid synthesis (n=24), linked, unsubstituted (TECA1S180), EC 2.7.8.12
   24 CDPglycerol + Diglucosyl-1,2 distearoylglycerol <-> 24 CMP + 24 H+ + Stearoyllipoteichoic acid (n=24), linked, unsubstituted  (cytosol)

42. Stearoyl-lipoteichoic acsd synthesis n=24 linked glucose substituted (TECA2S180)
   Stearoyllipoteichoic acid (n=24), linked, unsubstituted + 24 UDPglucose <-> 24 H+ + Stearoyllipoteichoic acid (n=24), linked, glucose substituted + 24 UDP  (cytosol)
   Genes: M140OLGA_RS13775 or M140OLGA_RS12450 or M140OLGA_RS13090 or M140OLGA_RS15275

43. Stearoyl-lipoteichoic acid synthesis n=24 unlinked D-alanine substituted (TECA3S180)
   24 D-alanine + 24 ATP + Stearoyllipoteichoic acid (n=24), linked, unsubstituted -> 24 AMP + 24 H2O + 24 Diphosphate + Stearoyllipoteichoic acid (n=24), linked, D-alanine substituted  (cytosol)
   Genes: M140OLGA_RS14515

44. stearoyl-lipoteichoic acid synthesis (n=24), linked, N-acetylglucosamine substituted (TECA5S180), EC 2.7.8.-
   Stearoyllipoteichoic acid (n=24), linked, unsubstituted + 24 UDP-N-acetyl-alpha-D-glucosamine(2-) <-> 24 H+ + Stearoyllipoteichoic acid (n=24), linked, N-acetyl-D-glucosamine + 24 UDP  (cytosol)
   Genes: M140OLGA_RS06255

45. Tetradecanoyl-CoA(myristoyl)-glycerol-3-phosphate O-acyltransferase (TDG3PACT)
   Glycerol 3-phosphate + Tetradecanoyl-CoA (n-C14:0CoA) <-> 1-tetradecanoyl-sn-glycerol 3-phosphate + CoA  (cytosol)
   Genes: M140OLGA_RS13130 and M140OLGA_RS04755

46. anteisoheptadecanoyl-lipoteichoic acid synthesis (n=24), linked, unsubstituted (TECA1SAI17), EC 2.7.8.12
   24 CDPglycerol + Diglucosyl-1,2 dianteisoheptadecanoylglycerol <-> Anteisoheptadecanoyllipoteichoic acid (n=24), linked, unsubstituted + 24 CMP + 24 H+  (cytosol)

47. Anteisoheptadecanoyl-lipoteichoic acid synthesis n=24 linked glucose substituted (TECA2SAI17)
   Anteisoheptadecanoyllipoteichoic acid (n=24), linked, unsubstituted + 24 UDPglucose <-> Anteisoheptadecanoyllipoteichoic acid (n=24), linked, glucose substituted + 24 H+ + 24 UDP  (cytosol)
   Genes: M140OLGA_RS13090 or M140OLGA_RS15275 or M140OLGA_RS13775 or M140OLGA_RS12450

48. Anteisoheptadecanoyl-lipoteichoic acid synthesis n=24 unlinked D-alanine substituted (TECA3SAI17)
   Anteisoheptadecanoyllipoteichoic acid (n=24), linked, unsubstituted + 24 D-alanine + 24 ATP -> Anteisoheptadecanoyllipoteichoic acid (n=24), linked, D-alanine substituted + 24 AMP + 24 H2O + 24 Diphosphate  (cytosol)
   Genes: M140OLGA_RS14515

49. anteisoheptadecanoyl-lipoteichoic acid synthesis (n=24), linked, N-acetylglucosamine substituted (TECA5SAI17), EC 2.7.8.-
   Anteisoheptadecanoyllipoteichoic acid (n=24), linked, unsubstituted + 24 UDP-N-acetyl-alpha-D-glucosamine(2-) <-> Anteisoheptadecanoyllipoteichoic acid (n=24), linked, N-acetyl-D-glucosamine + 24 H+ + 24 UDP  (cytosol)
   Genes: M140OLGA_RS06255

50. Myristoyl-lipoteichoic acid synthesis n=24 linked glucose substituted (TECA2S140)
   Myristoyllipoteichoic acid (n=24), linked, unsubstituted + 24 UDPglucose <-> 24 H+ + Myristoyllipoteichoic acid (n=24), linked, glucose substituted + 24 UDP  (cytosol)
   Genes: M140OLGA_RS15275 or M140OLGA_RS13090 or M140OLGA_RS12450 or M140OLGA_RS13775

51. Palmitoyl-lipoteichoic acid synthesis n=24 linked glucose substituted (TECA2S160)
   Palmitoyllipoteichoic acid (n=24), linked, unsubstituted + 24 UDPglucose <-> 24 H+ + Palmitoyllipoteichoic acid (n=24), linked, glucose substituted + 24 UDP  (cytosol)
   Genes: M140OLGA_RS13090 or M140OLGA_RS15275 or M140OLGA_RS13775 or M140OLGA_RS12450

52. Anteisopentadecanoyl-lipoteichoic acid synthesis n=24 linked glucose substituted (TECA2SAI15)
   Anteisopentadecanoyllipoteichoic acid (n=24), linked, unsubstituted + 24 UDPglucose <-> Anteisopentadecanoyllipoteichoic acid (n=24), linked, glucose substituted + 24 H+ + 24 UDP  (cytosol)
   Genes: M140OLGA_RS15275 or M140OLGA_RS13090 or M140OLGA_RS12450 or M140OLGA_RS13775

53. Isotetradecanoyl-lipoteichoic acid synthesis n=24 linked glucose substituted (TECA2SI14)
   Isotetradecanoyllipoteichoic acid (n=24), linked, unsubstituted + 24 UDPglucose <-> 24 H+ + Isotetradecanoyllipoteichoic acid (n=24), linked, glucose substituted + 24 UDP  (cytosol)
   Genes: M140OLGA_RS12450 or M140OLGA_RS13775 or M140OLGA_RS15275 or M140OLGA_RS13090

54. Isopentadecanoyl-lipoteichoic acid synthesis n=24 linked glucose substituted (TECA2SI15)
   Isopentadecanoyllipoteichoic acid (n=24), linked, unsubstituted + 24 UDPglucose <-> 24 H+ + Isopentadecanoyllipoteichoic acid (n=24), linked, glucose substituted + 24 UDP  (cytosol)
   Genes: M140OLGA_RS13775 or M140OLGA_RS12450 or M140OLGA_RS13090 or M140OLGA_RS15275

55. Isohexadecanoyl-lipoteichoic acid synthesis n=24 linked glucose substituted (TECA2SI16)
   Isohexadecanoyllipoteichoic acid (n=24), linked, unsubstituted + 24 UDPglucose <-> 24 H+ + Isohexadecanoyllipoteichoic acid (n=24), linked, glucose substituted + 24 UDP  (cytosol)
   Genes: M140OLGA_RS13090 or M140OLGA_RS15275 or M140OLGA_RS13775 or M140OLGA_RS12450

56. Myristoyl-lipoteichoic acid synthesis n=24 unlinked D-alanine substituted (TECA3S140)
   24 D-alanine + 24 ATP + Myristoyllipoteichoic acid (n=24), linked, unsubstituted -> 24 AMP + 24 H2O + Myristoyllipoteichoic acid (n=24), linked, D-alanine substituted + 24 Diphosphate  (cytosol)
   Genes: M140OLGA_RS14515

57. Palmitoyl-lipoteichoic acid synthesis n=24 unlinked D-alanine substituted (TECA3S160)
   24 D-alanine + 24 ATP + Palmitoyllipoteichoic acid (n=24), linked, unsubstituted -> 24 AMP + 24 H2O + Palmitoyllipoteichoic acid (n=24), linked, D-alanine substituted + 24 Diphosphate  (cytosol)
   Genes: M140OLGA_RS14515

58. Anteisopentadecanoyl-lipoteichoic acid synthesis n=24 unlinked D-alanine substituted (TECA3SAI15)
   Anteisopentadecanoyllipoteichoic acid (n=24), linked, unsubstituted + 24 D-alanine + 24 ATP -> Anteisopentadecanoyllipoteichoic acid (n=24), linked, D-alanine substituted + 24 AMP + 24 H2O + 24 Diphosphate  (cytosol)
   Genes: M140OLGA_RS14515

59. Isotetradecanoyl-lipoteichoic acid synthesis n=24 unlinked D-alanine substituted (TECA3SI14)
   24 D-alanine + 24 ATP + Isotetradecanoyllipoteichoic acid (n=24), linked, unsubstituted -> 24 AMP + 24 H2O + Isotetradecanoyllipoteichoic acid (n=24), linked, D-alanine substituted + 24 Diphosphate  (cytosol)
   Genes: M140OLGA_RS14515

60. Isopentadecanoyl-lipoteichoic acid synthesis n=24 unlinked D-alanine substituted (TECA3SI15)
   24 D-alanine + 24 ATP + Isopentadecanoyllipoteichoic acid (n=24), linked, unsubstituted -> 24 AMP + 24 H2O + Isopentadecanoyllipoteichoic acid (n=24), linked, D-alanine substituted + 24 Diphosphate  (cytosol)
   Genes: M140OLGA_RS14515

61. Isohexadecanoyl-lipoteichoic acid synthesis n=24 unlinked D-alanine substituted (TECA3SI16)
   24 D-alanine + 24 ATP + Isohexadecanoyllipoteichoic acid (n=24), linked, unsubstituted -> 24 AMP + 24 H2O + Isohexadecanoyllipoteichoic acid (n=24), linked, D-alanine substituted + 24 Diphosphate  (cytosol)
   Genes: M140OLGA_RS14515

62. myristoyl-lipoteichoic acid synthesis (n=24), linked, N-acetylglucosamine substituted (TECA5S140), EC 2.7.8.-
   Myristoyllipoteichoic acid (n=24), linked, unsubstituted + 24 UDP-N-acetyl-alpha-D-glucosamine(2-) <-> 24 H+ + Myristoyllipoteichoic acid (n=24), linked, N-acetyl-D-glucosamine + 24 UDP  (cytosol)
   Genes: M140OLGA_RS06255

63. palmitoyl-lipoteichoic acid synthesis (n=24), linked, N-acetylglucosamine substituted (TECA5S160), EC 2.7.8.-
   Palmitoyllipoteichoic acid (n=24), linked, unsubstituted + 24 UDP-N-acetyl-alpha-D-glucosamine(2-) <-> 24 H+ + Palmitoyllipoteichoic acid (n=24), linked, N-acetyl-D-glucosamine + 24 UDP  (cytosol)
   Genes: M140OLGA_RS06255

64. anteisopentadecanoyl-lipoteichoic acid synthesis (n=24), linked, N-acetylglucosamine substituted (TECA5SAI15), EC 2.7.8.-
   Anteisopentadecanoyllipoteichoic acid (n=24), linked, unsubstituted + 24 UDP-N-acetyl-alpha-D-glucosamine(2-) <-> Anteisopentadecanoyllipoteichoic acid (n=24), linked, N-acetyl-D-glucosamine + 24 H+ + 24 UDP  (cytosol)
   Genes: M140OLGA_RS06255

65. isotetradecanoyl-lipoteichoic acid synthesis (n=24), linked, N-acetylglucosamine substituted (TECA5SI14), EC 2.7.8.-
   Isotetradecanoyllipoteichoic acid (n=24), linked, unsubstituted + 24 UDP-N-acetyl-alpha-D-glucosamine(2-) <-> 24 H+ + Isotetradecanoyllipoteichoic acid (n=24), linked, N-acetyl-D-glucosamine + 24 UDP  (cytosol)
   Genes: M140OLGA_RS06255

66. isopentadecanoyl-lipoteichoic acid synthesis (n=24), linked, N-acetylglucosamine substituted (TECA5SI15), EC 2.7.8.-
   Isopentadecanoyllipoteichoic acid (n=24), linked, unsubstituted + 24 UDP-N-acetyl-alpha-D-glucosamine(2-) <-> 24 H+ + Isopentadecanoyllipoteichoic acid (n=24), linked, N-acetyl-D-glucosamine + 24 UDP  (cytosol)
   Genes: M140OLGA_RS06255

67. isohexadecanoyl-lipoteichoic acid synthesis (n=24), linked, N-acetylglucosamine substituted (TECA5SI16), EC 2.7.8.-
   Isohexadecanoyllipoteichoic acid (n=24), linked, unsubstituted + 24 UDP-N-acetyl-alpha-D-glucosamine(2-) <-> 24 H+ + Isohexadecanoyllipoteichoic acid (n=24), linked, N-acetyl-D-glucosamine + 24 UDP  (cytosol)
   Genes: M140OLGA_RS06255

68. UDP-N-acetylenolpyruvoylglucosamine reductase (UAPGR), EC 1.1.1.158
   H+ + NADPH + UDP-N-acetyl-3-O-(1-carboxyvinyl)-D-glucosamine -> NADP+ + UDP-N-acetylmuramate  (cytosol)
   Genes: M140OLGA_RS06210

69. UDP-N-acetylmuramoyl-L-alanine synthetase (UAMAS), EC 6.3.2.8
   L-alanine + ATP + UDP-N-acetylmuramate -> ADP + H+ + phosphate + UDP-N-acetylmuramoyl-L-alanine  (cytosol)
   Genes: M140OLGA_RS12760

70. UDP-N-acetylmuramoyl-L-alanyl-D-glutamate synthetase (UAMAGS), EC 6.3.2.9
   ATP + D-Glutamate + UDP-N-acetylmuramoyl-L-alanine -> ADP + H+ + phosphate + UDP-N-acetylmuramoyl-L-alanyl-D-glutamate  (cytosol)
   Genes: M140OLGA_RS04980

71. UDP-N-acetylmuramoyl-L-alanyl-D-glutamyl-meso-2,6-diaminopimelate synthetase (UAAGDS), EC 6.3.2.13
   meso-2,6-Diaminoheptanedioate + ATP + UDP-N-acetylmuramoyl-L-alanyl-D-glutamate -> ADP + H+ + phosphate + UDP-N-acetylmuramoyl-L-alanyl-D-gamma-glutamyl-meso-2,6-diaminopimelate  (cytosol)

72. UDP-N-acetylmuramoyl-L-alanyl-D-glutamyl-meso-2,6-diaminopimeloyl-D-alanyl-D-alanine synthetase (UGMDDS), EC 6.3.2.15
   D-Alanyl-D-alanine + ATP + UDP-N-acetylmuramoyl-L-alanyl-D-gamma-glutamyl-meso-2,6-diaminopimelate -> ADP + H+ + phosphate + UDP-N-acetylmuramoyl-L-alanyl-D-glutamyl-meso-2,6-diaminopimeloyl-D-alanyl-D-alanine  (cytosol)

73. Undecaprenyl diphosphate synthase (UDCPDPS), EC 2.5.1.31
   Farnesyl diphosphate + 8 Isopentenyl diphosphate -> 8 Diphosphate + Undecaprenyl diphosphate  (cytosol)
   Genes: M140OLGA_RS04605

74. URFGTT, EC 2.1.1.-
   2-Octaprenyl-6-methoxy-1,4-benzoquinone + S-Adenosyl-L-methionine -> 2-Octaprenyl-3-methyl-6-methoxy-1,4-benzoquinone + S-Adenosyl-L-homocysteine + H+  (cytosol)
   Genes: 1137132.3.1859_13.peg or 1137132.3.676_14.peg